bisabolene biosynthesis (engineered) in an organism or community that the file does not name
Subsystem of filtered-Reactions.tbl (DriesClose/Validation-PaRMMoSaHN), a genome-scale metabolic model of an organism or community that the file does not name. It holds 4 reactions and 2 genes.

- Isopentenyldiphosphate <-> DMAPP in the cytosol. Isopentenyl-diphosphate delta3-delta2-isomerase (EC 5.3.3.2), encoded by EABAIN_02240.
- Isopentenyldiphosphate + DMAPP <-> PPi + H+ + Geranyldiphosphate in the cytosol. Dimethylallyl-diphosphate:isopentenyl-diphosphate (EC 2.5.1.1), encoded by EABAIN_04610.
- Isopentenyldiphosphate + Geranyldiphosphate -> PPi + H+ + Farnesyldiphosphate in the cytosol. Geranyl-diphosphate:isopentenyl-diphosphate geranyltrans-transferase (EC 2.5.1.10), encoded by EABAIN_04610.
- Isopentenyl phosphate <-> DMAP in the cytosol. Isopentenyl phosphate isomerase (EC 5.3.3.2), encoded by EABAIN_02240.